One subsystem of lane122s000516_shovill (franciscozorrilla/soil_auxo), a genome-scale metabolic model of an organism or community that the file does not name: 3 reactions and 9 genes.
The model file names no subsystems; reactions are grouped by the subsystem or pathway that their identifiers have in BiGG, VMH, KEGG or MetaCyc, so a group may be only a fragment of its pathway.

1. L-arginine transport via ABC system, EC 3.6.3.21
   L-Arginine [extracellular space] + ATP [cytosol] + H2O [cytosol] => ADP [cytosol] + L-Arginine [cytosol] + H+ [cytosol] + Phosphate [cytosol]
   Genes: contig00003_412 and contig00003_413 and contig00003_414

2. Raffinose transport via ABC system (import)
   ATP [cytosol] + H2O [cytosol] + Raffinose [extracellular space] => ADP [cytosol] + H+ [cytosol] + Phosphate [cytosol] + Raffinose [cytosol]
   Genes: contig00004_275

3. L-threonine transport via ABC system
   ATP [cytosol] + H2O [cytosol] + L-Threonine [extracellular space] => ADP [cytosol] + H+ [cytosol] + Phosphate [cytosol] + L-Threonine [cytosol]
   Genes: contig00008_90 and contig00008_91 and contig00008_92 and contig00008_93 and contig00008_94

Genes: contig00003_412, contig00003_413, contig00003_414, contig00004_275, contig00008_90, contig00008_91, contig00008_92, contig00008_93, contig00008_94

Subsystem: ATP-driven transport